Path2Models BMID000000141832: Benzoxazinoid biosynthesis
Organism: Leptospira interrogans serogroup Icterohaemorrhagiae serovar Lai (strain 56601)
1 reaction and 3 genes.
The model assigns no subsystems; reactions are grouped by the KEGG pathway of their KEGG reaction, so a group may be only a fragment of its pathway. Arrows are two-way because the pipeline did not curate directions.

reaction | equation | compartment | EC | gene rule | PMID
MNXR5141_i: (1S,2R)-1-C-(indol-3-yl)glycerol 3-phosphate D-glyceraldehyde-3-phosphate-lyase | indole + D-glyceraldehyde 3-phosphate ⇌ (1S,2R)-1-C-(indol-3-yl)glycerol 3-phosphate(2-) | intracellular | 4.1.2.8, 4.2.1.20 | LA_3288 or MetaCyc_GJBB_2624_MONOMER or MetaCyc_GJBB_2625_MONOMER | -